# Carbon fixation pathways in prokaryotes - Rhodococcus sp. W8901
KEGG pathway rhwq00720
Organism: Rhodococcus sp. W8901 (Prokaryotes > Bacteria > Actinomycetota > Rhodococcus)
Genes are placed on KEGG's reference pathway by orthology. The organism may not use every step.
Only part of this genome's gene assignments is listed here.
Class: Metabolism > Energy metabolism

Carbon fixation is an important pathway for autotrophs living in various environments. Plants and cyanobacteria fix CO2 as organic compounds using solar energy mainly by the reductive pentose phosphate cycle (also called Calvin cycle, Calvin-Benson cycle, or Calvin-Benson-Bassham cycle). There are, at least, five additional carbon fixation pathways known to exist in autotrophic bacteria and archaea, which differ in reducing compounds, energy source, and oxygen sensitivity of enzymes. (i) The reductive citric acid cycle (Arnon-Buchanan cycle) is found in microaerophiles and anaerobes, such as green sulfur bacteria. In one complete turn of this cycle, four molecules of CO2 are fixed by the enzymes that are sensitive to oxygen, resulting in the production of one molecule of oxaloacetate, which is itself an intermediate of the cycle. (ii) The reductive acetyl-CoA pathway (Wood-Ljungdahl pathway) is found in strictly anaerobic bacteria and archaea (Proteobacteria, Planctomycetes, Spirochaetes, and Euryarchaeota), some of which are methane-forming. A bifunctional enzyme, carbon monoxide dehydrogenase/acetyl-CoA synthase, catalyzes the reactions from CO2 to CO and from CO2 to a methyl group, and then to generate acetyl-CoA. (iii) The 3-hydroxypropionate bicycle is found in some green non-sulphur bacteria of the family Chloroflexaceae. In one complete turn of this bicycle, three molecules of bicarbonate are converted into one molecule of pyruvate. In addition, this bicycle provides the secondary benefit of useful intermediates for biosynthesis: acetyl-CoA, glyoxylate, and succinyl-CoA. (iv) The hydroxypropionate-hydroxybutyrate cycle is found in aerobic Crenarchaeota, Acidianus, Metallosphaera, and Sulfolobales. Some of the intermediates and the carboxylation reactions are the same as in the 3-hydroxypropionate bicycle. One complete turn of this cycle generates two molecules of acetyl-CoA, one of which is reutilized in the the cycle and the other is removed for cell material biosynthesis. (v) The dicarboxylate-hydroxybutyrate cycle was named after its intermediates: succinate (a kind of dicarboxylate) and hydroxybutyrate. This cycle has been found only in Ignicoccus hospitals, a strictly anaerobic hyperthermophilic archaea. Recent genome study suggests that this cycle may exist in Desulfurococcales (to which Ignicoccus belongs) and Thermoproteales (a taxon close to the origin of archaea). The first half of the cycle, from acetyl-CoA to succinate-CoA, corresponds to the reductive citric acid cycle and the latter half of the cycle, from succinate-CoA to two molecules of acetyl-CoA, corresponds to the hydroxypropionate-hydroxybutyrate cycle.

Reactions:
  (R)-Methylmalonyl-CoA <=> Succinyl-CoA (R00833, EC 5.4.99.2). Catalysed by methylmalonyl-CoA mutase: mutA (HUN07_12790), scpA (HUN07_12795).
  Succinate <=> Fumarate. Quinone + Succinate <=> Hydroquinone + Fumarate (R02164, EC 1.3.5.1). Catalysed by succinate dehydrogenase cytochrome b subunit: sdhC (HUN07_19700); succinate dehydrogenase membrane anchor subunit: HUN07_19705.
  Acetoacetyl-CoA => Acetyl-CoA. 2 Acetyl-CoA <=> CoA + Acetoacetyl-CoA (R00238, EC 2.3.1.9). Catalysed by acetyl-CoA C-acetyltransferase: HUN07_15820.
  Phosphoenolpyruvate => Oxaloacetate. Orthophosphate + Oxaloacetate <=> H2O + Phosphoenolpyruvate + CO2 (R00345, EC 4.1.1.31). Catalysed by phosphoenolpyruvate carboxylase: ppc (HUN07_12505).
  Succinate => Succinyl-CoA. ATP + Succinate + CoA <=> ADP + Orthophosphate + Succinyl-CoA (R00405, EC 6.2.1.5). Catalysed by succinyl-CoA synthetase alpha subunit: sucD (HUN07_07025); succinyl-CoA synthetase beta subunit: sucC (HUN07_07020).
  2-Oxoglutarate => Isocitrate. Isocitrate + NADP+ <=> 2-Oxoglutarate + CO2 + NADPH + H+ (R00267, EC 1.1.1.42). Catalysed by isocitrate dehydrogenase: HUN07_19755.
  5,10-Methylenetetrahydrofolate => 5-Methyltetrahydrofolate. 5-Methyltetrahydrofolate + NAD+ <=> 5,10-Methylenetetrahydrofolate + NADH + H+ (R07168, EC 1.5.1.54). Catalysed by methylenetetrahydrofolate reductase (NADH): metF (HUN07_16230).
  Acetyl-CoA <=> Acetyl phosphate. Acetyl-CoA + Orthophosphate <=> CoA + Acetyl phosphate (R00230, EC 2.3.1.8). Catalysed by phosphate acetyltransferase: pta (HUN07_22285).

Modules complete in this genome:
  Phosphate acetyltransferase-acetate kinase pathway, acetyl-CoA => acetate (M00579)
